One subsystem of AGORA 1.03 Bacteroides eggerthii DSM 20697, a genome-scale metabolic model of Bacteroides eggerthii DSM 20697: 3 reactions and 4 genes.

1. Acetyl Coenzyme A Carboxylase, EC 6.4.1.2
   Acetyl-CoA + ATP + Bicarbonate -> ADP + H+ + Malonyl-CoA + phosphate  (cytosol)
   Genes: 483216.6.peg.2035

2. Malonyl Coenzyme A-Acp Transacylase, EC 2.3.1.-, 2.3.1.0, 2.3.1.39
   acyl carrier protein + Malonyl-CoA <-> CoA + Malonyl-[acyl-carrier protein]  (cytosol)
   Genes: 483216.6.peg.2224

3. Acetyl Coenzyme A Acp Transacylase, EC 2.3.1.-, 2.3.1.179, 2.3.1.180
   acyl carrier protein + Acetyl-CoA <-> Acetyl-ACP + CoA  (cytosol)
   Genes: 483216.6.peg.3 and 483216.6.peg.3178

Subsystem: Fatty acid oxidation